Biosynthesis of cofactors - Acidianus sp. HS-5
KEGG pathway acih01240
Organism: Acidianus sp. HS-5 (Prokaryotes > Archaea > Thermoproteota > Acidianus)
The steps and any description are KEGG's general ones. This genome's genes are matched to them by orthology.
Class: Pathway map

## De novo pyrimidine biosynthesis, glutamine (+ PRPP) => UMP (module M00051, complete in this genome)
1) L-Glutamine => Carbamoyl phosphate. 2 ATP + L-Glutamine + HCO3- + H2O <=> 2 ADP + Orthophosphate + L-Glutamate + Carbamoyl phosphate (R00575, EC 6.3.5.5). Catalysed by carbamoyl-phosphate synthase large subunit: HS5_25010; carbamoyl-phosphate synthase small subunit: HS5_25020.
2) Carbamoyl phosphate => N-Carbamoyl-L-aspartate. Carbamoyl phosphate + L-Aspartate <=> Orthophosphate + N-Carbamoyl-L-aspartate (R01397, EC 2.1.3.2). Catalysed by aspartate carbamoyltransferase catalytic subunit: HS5_25250; aspartate carbamoyltransferase regulatory subunit: HS5_25260.
3) N-Carbamoyl-L-aspartate => (S)-Dihydroorotate. (S)-Dihydroorotate + H2O <=> N-Carbamoyl-L-aspartate (R01993, EC 3.5.2.3). Catalysed by dihydroorotase: pyrC (HS5_25280).
4) (S)-Dihydroorotate => Orotate. (S)-Dihydroorotate + Fumarate <=> Orotate + Succinate (R01867, EC 1.3.98.1). Catalysed by dihydroorotate dehydrogenase (fumarate): HS5_25290.
5) Orotate + 5-Phospho-alpha-D-ribose 1-diphosphate => Orotidine 5'-phosphate. Orotidine 5'-phosphate + Diphosphate <=> Orotate + 5-Phospho-alpha-D-ribose 1-diphosphate (R01870, EC 2.4.2.10). Catalysed by orotate phosphoribosyltransferase: HS5_25240.
6) Orotidine 5'-phosphate => UMP. Orotidine 5'-phosphate <=> UMP + CO2 (R00965, EC 4.1.1.23). Catalysed by orotidine-5'-phosphate decarboxylase: HS5_25230.

## Pyrimidine ribonucleotide biosynthesis, UMP => UDP/UTP,CDP/CTP (module M00052, complete in this genome)
1) UMP <=> UDP. ATP + UMP <=> ADP + UDP (R00158, EC 2.7.4.22). Catalysed by uridylate kinase: HS5_28400.
2) UDP <=> UTP. ATP + UDP <=> ADP + UTP (R00156, EC 2.7.4.6). Catalysed by nucleoside-diphosphate kinase: HS5_21260.
3) UTP => CTP. ATP + UTP + Ammonia <=> ADP + Orthophosphate + CTP (R00571, EC 6.3.4.2). Catalysed by CTP synthase: pyrG (HS5_20000). Alternatively: ATP + UTP + L-Glutamine + H2O <=> ADP + Orthophosphate + CTP + L-Glutamate (R00573, EC 6.3.4.2). Catalysed by CTP synthase: pyrG.
4) CTP <=> CDP. ATP + CDP <=> ADP + CTP (R00570, EC 2.7.4.6). Catalysed by nucleoside-diphosphate kinase: HS5_21260.

## Molybdenum cofactor biosynthesis, GTP => molybdenum cofactor (module M00880, complete in this genome)
1) GTP => (8S)-3',8-Cyclo-7,8-dihydroguanosine 5'-triphosphate. GTP + S-Adenosyl-L-methionine + Reduced acceptor <=> (8S)-3',8-Cyclo-7,8-dihydroguanosine 5'-triphosphate + 5'-Deoxyadenosine + L-Methionine + Acceptor (R09394, EC 4.1.99.22). Catalysed by GTP 3',8-cyclase: HS5_26780.
2) (8S)-3',8-Cyclo-7,8-dihydroguanosine 5'-triphosphate => Precursor Z. (8S)-3',8-Cyclo-7,8-dihydroguanosine 5'-triphosphate + H2O <=> Precursor Z + Diphosphate (R11372, EC 4.6.1.17). Catalysed by cyclic pyranopterin monophosphate synthase: HS5_18850.
3) Precursor Z => Molybdopterin. Precursor Z + 2 Thiocarboxy-[sulfur-carrier protein] <=> Molybdopterin + 2 Sulfur-carrier protein (R09395, EC 2.8.1.12). Catalysed by MoaE-MoaD fusion protein: HS5_10000.
4) Molybdopterin => Adenylated molybdopterin. ATP + Molybdopterin <=> Diphosphate + Adenylated molybdopterin (R09726, EC 2.7.7.75). Catalysed by molybdopterin adenylyltransferase: HS5_13150.
5) Adenylated molybdopterin => Molybdoenzyme molybdenum cofactor. Adenylated molybdopterin + Molybdate <=> Molybdoenzyme molybdenum cofactor + AMP + H2O (R09735, EC 2.10.1.1). Catalysed by molybdopterin molybdotransferase: HS5_09770, HS5_19190.

## Adenine ribonucleotide biosynthesis, IMP => ADP,ATP (module M00049, complete in this genome)
1) IMP => N6-(1,2-Dicarboxyethyl)-AMP. GTP + IMP + L-Aspartate <=> GDP + Orthophosphate + N6-(1,2-Dicarboxyethyl)-AMP (R01135, EC 6.3.4.4). Catalysed by adenylosuccinate synthase: HS5_21400.
2) N6-(1,2-Dicarboxyethyl)-AMP => AMP. N6-(1,2-Dicarboxyethyl)-AMP <=> Fumarate + AMP (R01083, EC 4.3.2.2). Catalysed by adenylosuccinate lyase: HS5_21370.
3) AMP => ADP. ATP + AMP <=> 2 ADP (R00127, EC 2.7.4.3). Catalysed by adenylate kinase: HS5_22430; adenylate kinase: HS5_23490.
4) ADP => ATP. ATP + NDP <=> ADP + Nucleoside triphosphate (R00331, EC 2.7.4.6). Catalysed by nucleoside-diphosphate kinase: HS5_21260.

## Cobalamin biosynthesis, anaerobic, uroporphyrinogen III => sirohydrochlorin => cobyrinate a,c-diamide (module M00924, partly present)
1) Uroporphyrinogen III => Precorrin 2. 2 S-Adenosyl-L-methionine + Uroporphyrinogen III <=> 2 S-Adenosyl-L-homocysteine + Precorrin 2 (R03194, EC 2.1.1.107). Catalysed by uroporphyrin-III C-methyltransferase: HS5_10380.
2) Precorrin 2 => Sirohydrochlorin. Precorrin 2 + NAD+ <=> Sirohydrochlorin + NADH + H+ (R03947, EC 1.3.1.76). Catalysed by precorrin-2 dehydrogenase: HS5_19760.
3) Sirohydrochlorin => Cobalt-sirohydrochlorin. Sirohydrochlorin + Cobalt ion <=> Cobalt-sirohydrochlorin + 2 H+ (R05807, EC 4.99.1.3). Catalysed by sirohydrochlorin cobaltochelatase: HS5_20900.
4) Cobalt-sirohydrochlorin => Cobalt-factor III. Cobalt-sirohydrochlorin + S-Adenosyl-L-methionine <=> Cobalt-factor III + S-Adenosyl-L-homocysteine (R05808, EC 2.1.1.151). Catalysed by precorrin-2/cobalt-factor-2 C20-methyltransferase: HS5_08220, HS5_16350.
5) Cobalt-factor III => Cobalt-precorrin 4. S-Adenosyl-L-methionine + Cobalt-factor III + Reduced acceptor <=> S-Adenosyl-L-homocysteine + Cobalt-precorrin 4 + Acceptor (R11580, EC 2.1.1.272). Catalysed by precorrin-3B C17-methyltransferase / cobalt-factor III methyltransferase: HS5_08250.
6) Cobalt-precorrin 4 => Cobalt-precorrin 5A. Cobalt-precorrin 4 + S-Adenosyl-L-methionine <=> Cobalt-precorrin 5A + S-Adenosyl-L-homocysteine (R05810, EC 2.1.1.271). Catalysed by precorrin-4/cobalt-precorrin-4 C11-methyltransferase: HS5_08210.
7) Cobalt-precorrin 5A => Cobalt-precorrin 5B. Cobalt-precorrin 5A + H2O <=> Cobalt-precorrin 5B + Acetaldehyde (R07772, EC 3.7.1.12). Catalysed by cobalt-precorrin 5A hydrolase: HS5_08300, HS5_18450.
8) Cobalt-precorrin 5B => Cobalt-precorrin 6. Cobalt-precorrin 5B + S-Adenosyl-L-methionine <=> Cobalt-precorrin 6 + S-Adenosyl-L-homocysteine (R07773, EC 2.1.1.195). Catalysed by cobalt-precorrin-5B (C1)-methyltransferase: HS5_08240.
9) Cobalt-precorrin 6 => Cobalt-dihydro-precorrin 6. Reaction R05812. No gene is listed for this step.
10) Cobalt-dihydro-precorrin 6 => Cobalt-precorrin 7. Cobalt-dihydro-precorrin 6 + S-Adenosyl-L-methionine <=> Cobalt-precorrin 7 + S-Adenosyl-L-homocysteine + CO2 (R07774, EC 2.1.1.196). Catalysed by cobalt-precorrin-6B (C15)-methyltransferase: HS5_08230.
11) Cobalt-precorrin 7 => Cobalt-precorrin 8. Cobalt-precorrin 7 + S-Adenosyl-L-methionine <=> Cobalt-precorrin 8 + S-Adenosyl-L-homocysteine (R07775, EC 2.1.1.289). Catalysed by cobalt-precorrin-7 (C5)-methyltransferase: HS5_08290.
12) Cobalt-precorrin 8 <=> Cobyrinate (R05814, EC 5.4.99.60). Catalysed by precorrin-8X/cobalt-precorrin-8 methylmutase: HS5_08260.
13) Cobyrinate => Cob(II)yrinate a,c diamide. Cobyrinate + 2 L-Glutamine + 2 ATP + 2 H2O <=> Cob(II)yrinate a,c diamide + 2 L-Glutamate + 2 ADP + 2 Orthophosphate (R05815, EC 6.3.5.11). Catalysed by cobyrinic acid a,c-diamide synthase: HS5_20960.

## Siroheme biosynthesis, glutamyl-tRNA => siroheme (module M00846, partly present)
1) L-Glutamyl-tRNA(Glu) => (S)-4-Amino-5-oxopentanoate. L-Glutamyl-tRNA(Glu) + NADPH + H+ <=> (S)-4-Amino-5-oxopentanoate + tRNA(Glu) + NADP+ (R04109, EC 1.2.1.70). Catalysed by glutamyl-tRNA reductase: HS5_19770.
2) (S)-4-Amino-5-oxopentanoate => 5-Aminolevulinate. 5-Aminolevulinate <=> (S)-4-Amino-5-oxopentanoate (R02272, EC 5.4.3.8). Catalysed by glutamate-1-semialdehyde 2,1-aminomutase: hemL (HS5_14670), HS5_17680, HS5_19790.
3) 5-Aminolevulinate => Porphobilinogen. 2 5-Aminolevulinate <=> Porphobilinogen + 2 H2O (R00036, EC 4.2.1.24). Catalysed by porphobilinogen synthase: HS5_19780.
4) Porphobilinogen => Hydroxymethylbilane. 4 Porphobilinogen + H2O <=> Hydroxymethylbilane + 4 Ammonia (R00084, EC 2.5.1.61). Catalysed by hydroxymethylbilane synthase: HS5_19800.
5) Hydroxymethylbilane => Uroporphyrinogen III. Hydroxymethylbilane <=> Uroporphyrinogen III + H2O (R03165, EC 4.2.1.75). Catalysed by uroporphyrinogen-III synthase: HS5_19810.
6) Uroporphyrinogen III => Precorrin 2. Reaction R03194 (HS5_10380), as in step 1 of module M00924.
7) Precorrin 2 => Sirohydrochlorin. Reaction R03947 (HS5_19760), as in step 2 of module M00924.
8) Sirohydrochlorin => Siroheme. Reaction R02864. No gene is listed for this step.

## Cobalamin biosynthesis, aerobic, uroporphyrinogen III => precorrin 2 => cobyrinate a,c-diamide (module M00925, partly present)
1) Uroporphyrinogen III => Precorrin 2. Reaction R03194 (HS5_10380), as in step 1 of module M00924.
2) Precorrin 2 => Precorrin 3A. S-Adenosyl-L-methionine + Precorrin 2 <=> S-Adenosyl-L-homocysteine + Precorrin 3A + H+ (R03948, EC 2.1.1.130). Catalysed by precorrin-2/cobalt-factor-2 C20-methyltransferase: HS5_08220, HS5_16350.
3) Precorrin 3A => Precorrin 3B. Reaction R05217. No gene is listed for this step.
4) Precorrin 3B => Precorrin 4. S-Adenosyl-L-methionine + Precorrin 3B <=> S-Adenosyl-L-homocysteine + Precorrin 4 (R05180, EC 2.1.1.131). Catalysed by precorrin-3B C17-methyltransferase / cobalt-factor III methyltransferase: HS5_08250.
5) Precorrin 4 => Precorrin 5. S-Adenosyl-L-methionine + Precorrin 4 <=> S-Adenosyl-L-homocysteine + Precorrin 5 (R05181, EC 2.1.1.133). Catalysed by precorrin-4/cobalt-precorrin-4 C11-methyltransferase: HS5_08210.
6) Precorrin 5 => Precorrin 6X. Reaction R05219. No gene is listed for this step.
7) Precorrin 6X => Precorrin 6Y. Reaction R05150. No gene is listed for this step.
8) Precorrin 6Y => Precorrin 8X. Reaction R05149. No gene is listed for this step.
9) Precorrin 8X <=> Hydrogenobyrinate (R05177, EC 5.4.99.61). Catalysed by precorrin-8X/cobalt-precorrin-8 methylmutase: HS5_08260.
10) Hydrogenobyrinate => Hydrogenobyrinate a,c diamide. Hydrogenobyrinate + 2 L-Glutamine + 2 ATP + 2 H2O <=> Hydrogenobyrinate a,c diamide + 2 Orthophosphate + 2 L-Glutamate + 2 ADP (R05224, EC 6.3.5.9). Catalysed by cobyrinic acid a,c-diamide synthase: HS5_20960.
11) Hydrogenobyrinate a,c diamide => Cob(II)yrinate a,c diamide. Reaction R05227. No gene is listed for this step.

## Cobalamin biosynthesis, cobyrinate a,c-diamide => cobalamin (module M00122, partly present)
1) Cob(II)yrinate a,c diamide => Adenosyl cobyrinate a,c diamide. 2 ATP + 2 Cob(II)yrinate a,c diamide + [Reduced NADPH---hemoprotein reductase] <=> 2 Triphosphate + 2 Adenosyl cobyrinate a,c diamide + [Oxidized NADPH---hemoprotein reductase] (R12184, EC 2.5.1.17). Catalysed by cob(I)alamin adenosyltransferase: HS5_25500, HS5_26620.
2) Adenosyl cobyrinate a,c diamide => Adenosyl cobyrinate hexaamide. Adenosyl cobyrinate a,c diamide + 4 L-Glutamine + 4 ATP + 4 H2O <=> Adenosyl cobyrinate hexaamide + 4 L-Glutamate + 4 Orthophosphate + 4 ADP (R05225, EC 6.3.5.10). Catalysed by adenosylcobyric acid synthase: HS5_24630.
3) Adenosyl cobyrinate hexaamide => Adenosyl cobinamide. ATP + Adenosyl cobyrinate hexaamide + (R)-1-Aminopropan-2-ol <=> ADP + Orthophosphate + Adenosyl cobinamide (R07302, EC 6.3.1.10). Catalysed by adenosylcobinamide-phosphate synthase: HS5_24610.
4) Adenosyl cobinamide => Adenosyl cobinamide phosphate. Reaction R05221 or R06558. No gene is listed for this step.
* Alternative to steps 3-4: Adenosyl cobyrinate hexaamide => Adenosyl cobinamide phosphate. Adenosyl cobyrinate hexaamide + D-1-Aminopropan-2-ol O-phosphate + ATP <=> Adenosyl cobinamide phosphate + ADP + Orthophosphate (R06529, EC 6.3.1.10). Catalysed by adenosylcobinamide-phosphate synthase: HS5_24610.
5) Adenosyl cobinamide phosphate => Adenosine-GDP-cobinamide. Reaction R05222. No gene is listed for this step.
6) New starting compound: Dimethylbenzimidazole => N1-(5-Phospho-alpha-D-ribosyl)-5,6-dimethylbenzimidazole. Reaction R04148. No gene is listed for this step.
7) N1-(5-Phospho-alpha-D-ribosyl)-5,6-dimethylbenzimidazole => alpha-Ribazole. Reaction R04594. No gene is listed for this step.
8) Adenosine-GDP-cobinamide + alpha-Ribazole => Cobamide coenzyme. Cobamide coenzyme + GMP <=> Adenosine-GDP-cobinamide + alpha-Ribazole (R05223, EC 2.7.8.26). Catalysed by adenosylcobinamide-GDP ribazoletransferase: HS5_24620.

## Riboflavin biosynthesis, fungi, GTP => riboflavin/FMN/FAD (module M00911, partly present)
1) GTP => 2,5-Diamino-6-(5-phospho-D-ribosylamino)pyrimidin-4(3H)-one. Reaction R00425. No gene is listed for this step.
2) 2,5-Diamino-6-(5-phospho-D-ribosylamino)pyrimidin-4(3H)-one => 2,5-Diamino-6-(5-phospho-D-ribitylamino)pyrimidin-4(3H)-one. 2,5-Diamino-6-(5-phospho-D-ribosylamino)pyrimidin-4(3H)-one + NADH + H+ <=> 2,5-Diamino-6-(5-phospho-D-ribitylamino)pyrimidin-4(3H)-one + NAD+ (R09375, EC 1.1.1.302). Catalysed by 2,5-diamino-6-(ribosylamino)-4(3H)-pyrimidinone 5'-phosphate reductase: HS5_21340. Alternatively: 2,5-Diamino-6-(5-phospho-D-ribosylamino)pyrimidin-4(3H)-one + NADPH + H+ <=> 2,5-Diamino-6-(5-phospho-D-ribitylamino)pyrimidin-4(3H)-one + NADP+ (R09376, EC 1.1.1.302). Catalysed by 2,5-diamino-6-(ribosylamino)-4(3H)-pyrimidinone 5'-phosphate reductase: HS5_21340.
3) 2,5-Diamino-6-(5-phospho-D-ribitylamino)pyrimidin-4(3H)-one => 5-Amino-6-(5'-phospho-D-ribitylamino)uracil. Reaction R09377. No gene is listed for this step.
4) 5-Amino-6-(5'-phospho-D-ribitylamino)uracil => 5-Amino-6-(1-D-ribitylamino)uracil. Reaction R07280. No gene is listed for this step.
5) New starting compound: D-Ribulose 5-phosphate => L-3,4-Dihydroxybutan-2-one 4-phosphate. D-Ribulose 5-phosphate <=> L-3,4-Dihydroxybutan-2-one 4-phosphate + Formate (R07281, EC 4.1.99.12). Catalysed by 3,4-dihydroxy 2-butanone 4-phosphate synthase: HS5_20990.
6) 5-Amino-6-(1-D-ribitylamino)uracil + L-3,4-Dihydroxybutan-2-one 4-phosphate => 6,7-Dimethyl-8-(D-ribityl)lumazine. 5-Amino-6-(1-D-ribitylamino)uracil + L-3,4-Dihydroxybutan-2-one 4-phosphate <=> 6,7-Dimethyl-8-(D-ribityl)lumazine + 2 H2O + Orthophosphate (R04457, EC 2.5.1.78). Catalysed by 6,7-dimethyl-8-ribityllumazine synthase: HS5_21010.
7) 6,7-Dimethyl-8-(D-ribityl)lumazine => Riboflavin. 2 6,7-Dimethyl-8-(D-ribityl)lumazine <=> Riboflavin + 5-Amino-6-(1-D-ribitylamino)uracil (R00066, EC 2.5.1.9). Catalysed by riboflavin synthase: HS5_21000.
8) Riboflavin => FMN. Reaction R00549. No gene is listed for this step.
9) FMN => FAD. Reaction R00161. No gene is listed for this step.

## Coenzyme A biosynthesis, archaea, 2-oxoisovalerate => 4-phosphopantoate => CoA (module M00914, partly present)
1) 3-Methyl-2-oxobutanoic acid => 2-Dehydropantoate. 5,10-Methylenetetrahydrofolate + 3-Methyl-2-oxobutanoic acid + H2O <=> Tetrahydrofolate + 2-Dehydropantoate (R01226, EC 2.1.2.11). Catalysed by 3-methyl-2-oxobutanoate hydroxymethyltransferase: HS5_14270.
2) 2-Dehydropantoate => (R)-Pantoate. Reaction R02472. No gene is listed for this step.
3) (R)-Pantoate => (R)-4-Phosphopantoate. ATP + (R)-Pantoate <=> ADP + (R)-4-Phosphopantoate (R09378, EC 2.7.1.169). Catalysed by pantoate kinase: HS5_10030.
4) (R)-4-Phosphopantoate => D-4'-Phosphopantothenate. ATP + (R)-4-Phosphopantoate + beta-Alanine <=> AMP + Diphosphate + D-4'-Phosphopantothenate (R09379, EC 6.3.2.36). Catalysed by 4-phosphopantoate---beta-alanine ligase: HS5_10040.
5) D-4'-Phosphopantothenate => (R)-4'-Phosphopantothenoyl-L-cysteine. CTP + D-4'-Phosphopantothenate + L-Cysteine <=> CMP + Diphosphate + (R)-4'-Phosphopantothenoyl-L-cysteine (R04231, EC 6.3.2.5). Catalysed by phosphopantothenoylcysteine decarboxylase / phosphopantothenate---cysteine ligase: HS5_20230.
6) (R)-4'-Phosphopantothenoyl-L-cysteine => Pantetheine 4'-phosphate. (R)-4'-Phosphopantothenoyl-L-cysteine <=> Pantetheine 4'-phosphate + CO2 (R03269, EC 4.1.1.36). Catalysed by phosphopantothenoylcysteine decarboxylase / phosphopantothenate---cysteine ligase: HS5_20230.
7) Pantetheine 4'-phosphate => Dephospho-CoA. Reaction R03035. No gene is listed for this step.
8) Dephospho-CoA => CoA. GTP + Dephospho-CoA <=> GDP + CoA (R12608, EC 2.7.1.237). Catalysed by GTP-dependent dephospho-CoA kinase: HS5_20840.

## NAD biosynthesis, aspartate => quinolinate => NAD (module M00115, partly present)
1) L-Aspartate => Iminoaspartate. L-Aspartate + Oxygen <=> Iminoaspartate + Hydrogen peroxide (R00481, EC 1.4.3.16). Catalysed by L-aspartate oxidase: HS5_10520.
2) Iminoaspartate => Quinolinate. Quinolinate + 2 H2O + Orthophosphate <=> Iminoaspartate + Glycerone phosphate (R04292, EC 2.5.1.72). Catalysed by quinolinate synthase: HS5_12280.
3) Quinolinate => Nicotinate D-ribonucleotide. Nicotinate D-ribonucleotide + Diphosphate + CO2 <=> Quinolinate + 5-Phospho-alpha-D-ribose 1-diphosphate (R03348, EC 2.4.2.19). Catalysed by nicotinate-nucleotide pyrophosphorylase (carboxylating): HS5_09110.
4) Nicotinate D-ribonucleotide => Deamino-NAD+. Reaction R03005. No gene is listed for this step.
5) Deamino-NAD+ => NAD+. ATP + Deamino-NAD+ + Ammonia <=> AMP + Diphosphate + NAD+ (R00189, EC 6.3.1.5). Catalysed by NAD+ synthase: HS5_12430.

## Thiamine biosynthesis, archaea, AIR (+ NAD+) => TMP/TPP (module M00896, partly present)
1) Glycine + NAD+ => ADP-5-ethyl-4-methylthiazole-2-carboxylate. NAD+ + Glycine + Hydrogen sulfide <=> Nicotinamide + ADP-5-ethyl-4-methylthiazole-2-carboxylate + 3 H2O (R12026, EC 2.4.2.59). Catalysed by sulfide-dependent adenosine diphosphate thiazole synthase: HS5_20660.
2) ADP-5-ethyl-4-methylthiazole-2-carboxylate => 2-(2-Carboxy-4-methylthiazol-5-yl)ethyl phosphate. Reaction R10711. No gene is listed for this step.
3) New starting compound: Aminoimidazole ribotide => 4-Amino-2-methyl-5-(phosphooxymethyl)pyrimidine. Reaction R03472. No gene is listed for this step.
4) 4-Amino-2-methyl-5-(phosphooxymethyl)pyrimidine => 4-Amino-5-hydroxymethyl-2-methylpyrimidine diphosphate. ATP + 4-Amino-2-methyl-5-(phosphooxymethyl)pyrimidine <=> ADP + 4-Amino-5-hydroxymethyl-2-methylpyrimidine diphosphate (R04509, EC 2.7.4.7). Catalysed by hydroxymethylpyrimidine kinase / phosphomethylpyrimidine kinase / thiamine-phosphate diphosphorylase: HS5_09990.
5) 4-Amino-5-hydroxymethyl-2-methylpyrimidine diphosphate + 2-(2-Carboxy-4-methylthiazol-5-yl)ethyl phosphate => Thiamin monophosphate. 4-Amino-5-hydroxymethyl-2-methylpyrimidine diphosphate + 2-(2-Carboxy-4-methylthiazol-5-yl)ethyl phosphate <=> Thiamin monophosphate + Diphosphate + CO2 (R10712, EC 2.5.1.3). Catalysed by hydroxymethylpyrimidine kinase / phosphomethylpyrimidine kinase / thiamine-phosphate diphosphorylase: HS5_09990; thiamine-phosphate diphosphorylase: HS5_12980.
6) Thiamin monophosphate => Thiamin diphosphate. ATP + Thiamin monophosphate <=> ADP + Thiamin diphosphate (R00617, EC 2.7.4.16). Catalysed by thiamine-monophosphate kinase: HS5_21360.

## Heme biosynthesis, archaea, siroheme => heme (module M00847, partly present)
1) Siroheme => 12,18-Didecarboxysiroheme. Reaction R12000. No gene is listed for this step.
2) 12,18-Didecarboxysiroheme <=> Fe-coproporphyrin III (R12001). Catalysed by Fe-coproporphyrin III synthase: HS5_01070.
3) Fe-coproporphyrin III => Heme. Fe-coproporphyrin III + 2 S-Adenosyl-L-methionine <=> Heme + 2 CO2 + 2 5'-Deoxyadenosine + 2 L-Methionine (R12002, EC 1.3.98.6). Catalysed by AdoMet-dependent heme synthase: HS5_01060.

## Further reactions
* L-Glutamate => L-Glutamyl-tRNA(Glu). tRNA(Glu) + L-Glutamate + ATP <=> L-Glutamyl-tRNA(Glu) + Diphosphate + AMP (R05578, EC 6.1.1.17). Catalysed by glutamyl-tRNA synthetase: HS5_19580.
* 3-Ketoglutaryl-[acp] methyl ester => 3-Hydroxyglutaryl-[acp] methyl ester. 3-Ketoglutaryl-[acp] methyl ester + NADPH + H+ <=> 3-Hydroxyglutaryl-[acp] methyl ester + NADP+ (R10116, EC 1.1.1.100). Catalysed by 3-oxoacyl-[acyl-carrier protein] reductase: fabG_3 (HS5_13910), HS5_17240, HS5_18630, HS5_28380.
* 3-Ketopimeloyl-[acp] methyl ester => 3-Hydroxypimeloyl-[acp] methyl ester. 3-Ketopimeloyl-[acp] methyl ester + NADPH + H+ <=> 3-Hydroxypimeloyl-[acp] methyl ester + NADP+ (R10120, EC 1.1.1.100). Catalysed by 3-oxoacyl-[acyl-carrier protein] reductase: fabG_3, HS5_17240, HS5_18630, HS5_28380.
* Adenylyl-[sulfur-carrier protein] => Thiocarboxy-[sulfur-carrier protein]. [Enzyme]-S-sulfanylcysteine + Adenylyl-[sulfur-carrier protein] + Reduced acceptor <=> AMP + Thiocarboxy-[sulfur-carrier protein] + [Enzyme]-cysteine + Acceptor (R07461, EC 2.8.1.4). Catalysed by tRNA uracil 4-sulfurtransferase: HS5_13360.
* Demethylmenaquinol => Menaquinol. Demethylmenaquinol + S-Adenosyl-L-methionine <=> Menaquinol + S-Adenosyl-L-homocysteine (R09736, EC 2.1.1.163). Catalysed by demethylmenaquinone methyltransferase / 2-methoxy-6-polyprenyl-1,4-benzoquinol methylase: HS5_15230.
* 4-Hydroxybenzoate + all-trans-Polyprenyl diphosphate => 4-Hydroxy-3-polyprenylbenzoate. all-trans-Polyprenyl diphosphate + 4-Hydroxybenzoate <=> 4-Hydroxy-3-polyprenylbenzoate + Diphosphate (R05000, EC 2.5.1.39). Catalysed by 4-hydroxybenzoate polyprenyltransferase: ubiA (HS5_18410).
* 4-Hydroxy-3-polyprenylbenzoate => 2-Polyprenylphenol. 2-Polyprenylphenol + CO2 <=> 4-Hydroxy-3-polyprenylbenzoate (R04985, EC 4.1.1.98). Catalysed by 4-hydroxy-3-polyprenylbenzoate decarboxylase: HS5_27720; flavin prenyltransferase: HS5_20650.
* 2-Methoxy-6-all-trans-polyprenyl-1,4-benzoquinol => 5-Methoxy-2-methyl-3-(all-trans-polyprenyl)benzene-1,4-diol. S-Adenosyl-L-methionine + 2-Methoxy-6-all-trans-polyprenyl-1,4-benzoquinol <=> S-Adenosyl-L-homocysteine + 5-Methoxy-2-methyl-3-(all-trans-polyprenyl)benzene-1,4-diol (R09737, EC 2.1.1.201). Catalysed by demethylmenaquinone methyltransferase / 2-methoxy-6-polyprenyl-1,4-benzoquinol methylase: HS5_15230.
* D-Mannose 1-phosphate => GDP-mannose. GTP + D-Mannose 1-phosphate <=> Diphosphate + GDP-mannose (R00885, EC 2.7.7.13). Catalysed by mannose-1-phosphate guanylyltransferase: HS5_25990.
* (2R)-3-Sulfolactate => 3-Sulfopyruvate. (2R)-3-Sulfolactate + NAD+ <=> 3-Sulfopyruvate + NADH + H+ (R07136, EC 1.1.1.337). Catalysed by L-2-hydroxycarboxylate dehydrogenase (NAD+): HS5_24340.
* Tetrahydrofolate => 5,10-Methylenetetrahydrofolate. 5,10-Methylenetetrahydrofolate + Glycine + H2O <=> Tetrahydrofolate + L-Serine (R00945, EC 2.1.2.1). Catalysed by glycine hydroxymethyltransferase: HS5_27070.
* D-Ribose 5-phosphate + D-Glyceraldehyde 3-phosphate + L-Glutamine => Pyridoxal phosphate. D-Ribose 5-phosphate + D-Glyceraldehyde 3-phosphate + L-Glutamine <=> Pyridoxal phosphate + L-Glutamate + 3 H2O + Orthophosphate (R10089, EC 4.3.3.6). Catalysed by pyridoxal 5'-phosphate synthase pdxS subunit: HS5_25660; pyridoxal 5'-phosphate synthase pdxT subunit: HS5_25650.
* Phylloquinone => Phylloquinol. Phylloquinone + NADH + H+ <=> Phylloquinol + NAD+ (R03816, EC 1.6.5.2). Catalysed by NAD(P)H dehydrogenase (quinone): HS5_05140.
* Heme => Heme O. Heme + H2O + trans,trans-Farnesyl diphosphate <=> Heme O + Diphosphate (R07411, EC 2.5.1.141). Catalysed by heme o synthase: HS5_24880.
* GTP => 7,8-Dihydroneopterin 3'-triphosphate. GTP + H2O <=> 7,8-Dihydroneopterin 3'-triphosphate + Formate (R00424, EC 3.5.4.16). Catalysed by GTP cyclohydrolase IA: HS5_26760.
* 4-Methyl-5-(2-phosphooxyethyl)thiazole + 4-Amino-5-hydroxymethyl-2-methylpyrimidine diphosphate => Thiamin monophosphate. 4-Amino-5-hydroxymethyl-2-methylpyrimidine diphosphate + 4-Methyl-5-(2-phosphooxyethyl)thiazole <=> Diphosphate + Thiamin monophosphate (R03223, EC 2.5.1.3). Catalysed by hydroxymethylpyrimidine kinase / phosphomethylpyrimidine kinase / thiamine-phosphate diphosphorylase: HS5_09990; thiamine-phosphate diphosphorylase: HS5_12980.
* Menaquinone => Menaquinol. Menaquinone + H+ + NADH <=> Menaquinol + NAD+ (R02964, EC 1.6.5.2). Catalysed by NAD(P)H dehydrogenase (quinone): HS5_05140.
* NAD+ => NADP+. ATP + NAD+ <=> ADP + NADP+ (R00104, EC 2.7.1.23). Catalysed by NAD+ kinase: HS5_12240.
* 6-Hydroxymethyl-7,8-dihydropterin diphosphate => N-[(7,8-Dihydropterin-6-yl)methyl]-4-(beta-D-ribofuranosyl)aniline 5'-phosphate. 6-Hydroxymethyl-7,8-dihydropterin diphosphate + 4-(beta-D-Ribofuranosyl)aniline 5'-phosphate <=> N-[(7,8-Dihydropterin-6-yl)methyl]-4-(beta-D-ribofuranosyl)aniline 5'-phosphate + Diphosphate (R10339, EC 2.5.1.105). Catalysed by 7,8-dihydropterin-6-yl-methyl-4-(beta-D-ribofuranosyl)aminobenzene 5'-phosphate synthase: HS5_15040.
* Thiamine => 5-(2-Hydroxyethyl)-4-methylthiazole + 4-Amino-5-hydroxymethyl-2-methylpyrimidine. Thiamine + H2O <=> 4-Amino-5-hydroxymethyl-2-methylpyrimidine + 5-(2-Hydroxyethyl)-4-methylthiazole + H+ (R02133, EC 3.5.99.2). Catalysed by thiaminase (transcriptional activator TenA): HS5_09140, HS5_12750.
* 4-Amino-5-hydroxymethyl-2-methylpyrimidine => 4-Amino-2-methyl-5-(phosphooxymethyl)pyrimidine. ATP + 4-Amino-5-hydroxymethyl-2-methylpyrimidine <=> ADP + 4-Amino-2-methyl-5-(phosphooxymethyl)pyrimidine (R03471, EC 2.7.1.49). Catalysed by hydroxymethylpyrimidine kinase / phosphomethylpyrimidine kinase / thiamine-phosphate diphosphorylase: HS5_09990.
* Enzyme N6-(dihydrolipoyl)lysine <=> Enzyme N6-(lipoyl)lysine. Enzyme N6-(dihydrolipoyl)lysine + NAD+ <=> Enzyme N6-(lipoyl)lysine + NADH + H+ (R07618, EC 1.8.1.4). Catalysed by dihydrolipoyl dehydrogenase: HS5_01310, HS5_13420, HS5_19060, HS5_25180.
* L-Methionine => S-Adenosyl-L-methionine. Orthophosphate + Diphosphate + S-Adenosyl-L-methionine <=> ATP + L-Methionine + H2O (R00177, EC 2.5.1.6). Catalysed by S-adenosylmethionine synthetase: HS5_19970.
* Nicotinate => Nicotinate D-ribonucleotide. Nicotinate D-ribonucleotide + Diphosphate + ADP + Orthophosphate <=> Nicotinate + 5-Phospho-alpha-D-ribose 1-diphosphate + ATP + H2O + H+ (R01724, EC 6.3.4.21). Catalysed by nicotinate phosphoribosyltransferase: HS5_26850.
* Cob(I)alamin => Cobamide coenzyme. ATP + Cob(I)alamin <=> Triphosphate + Cobamide coenzyme (R01492, EC 2.5.1.17). Catalysed by cob(I)alamin adenosyltransferase: HS5_25500, HS5_26620.
* Reduced FMN => Dimethylbenzimidazole. Reduced FMN + Oxygen <=> Dimethylbenzimidazole + D-Erythrose 4-phosphate + H2O (R09083, EC 1.13.11.79). Catalysed by 5,6-dimethylbenzimidazole synthase: HS5_08960.
* Octanoic acid => [Lipoyl-carrier protein E2]-N6-octanoyl-L-lysine. ATP + Octanoic acid + Lipoyl-carrier protein E2 <=> [Lipoyl-carrier protein E2]-N6-octanoyl-L-lysine + AMP + Diphosphate (R12429, EC 6.3.1.20). Catalysed by lipoate---protein ligase: HS5_01460, HS5_14410, HS5_16980, HS5_20130.

## Modules complete in this genome
* Adenine ribonucleotide biosynthesis, IMP => ADP,ATP (M00049)
* De novo pyrimidine biosynthesis, glutamine (+ PRPP) => UMP (M00051)
* Pyrimidine ribonucleotide biosynthesis, UMP => UDP/UTP,CDP/CTP (M00052)
* Molybdenum cofactor biosynthesis, GTP => molybdenum cofactor (M00880)
* Pyridoxal phosphate biosynthesis, R5P + glyceraldehyde-3P + glutamine => pyridoxal-P (M00916)
